One subsystem of Achromobacter xylosoxidans GCA_016728825.1 (cristalzucsd/Achromobacter_xylosoxidans), a genome-scale metabolic model of Achromobacter xylosoxidans: 41 reactions and 34 genes.
The model file names no subsystems; reactions are grouped by the subsystem or pathway that their identifiers have in BiGG, VMH, KEGG or MetaCyc, so a group may be only a fragment of its pathway.

reaction | equation | compartment | EC | gene rule | PMID
Glucosyltransferase I (LPS core synthesis) | Inner core oligosaccharide lipid A (E coli) + UDPglucose → H+ + Glucosyl-inner core oligosaccharide lipid A + UDP | cytoplasm | - | G_QQV17048__46__1 | -
Glucosyltransferase III (LPS core synthesis) | Glucosyl-galactosyl-glucosyl-inner core oligosaccharide lipid A + UDPglucose → H+ + Glucosyl-glucosyl-galactosyl-glucosyl-inner core oligosaccharide lipid A + UDP | cytoplasm | - | G_QQV17050__46__1 | -
Heptosyltransferase IV (LPS core synthesis) | ADP-L-glycero-D-manno-heptose + Glucosyl-glucosyl-galactosyl-glucosyl-inner core oligosaccharide lipid A → H+ + ADP + Core oligosaccharide lipid A | cytoplasm | 2.4.1.56 | G_QQV17205__46__1 | -
Core oligosaccharide lipid A transport via ABC system (periplasm) | ATP [cytoplasm] + H2O [cytoplasm] + Core oligosaccharide lipid A [cytoplasm] → H+ [cytoplasm] + ADP [cytoplasm] + Phosphate [cytoplasm] + Core oligosaccharide lipid A [periplasm] | several | - | G_QQV17056__46__1 | -
Core oligosaccharide lipid A transport via ABC system (periplasm to extracellular) | ATP [cytoplasm] + Core oligosaccharide lipid A [periplasm] + H2O [cytoplasm] → H+ [cytoplasm] + ADP [cytoplasm] + Phosphate [cytoplasm] + Core oligosaccharide lipid A [extracellular] | several | - | (G_QQV13742__46__1 or G_QQV13742__46__1) and G_QQV14792__46__1 and G_QQV14791__46__1 and G_QQV16483__46__1 and G_QQV15675__46__1 and G_QQV14790__46__1 and G_QQV15963__46__1 | -
Core oligosaccharide lipid A:hexadecanoate transferase (n-C16:0) (extracellular membrane) | H+ + Core oligosaccharide lipid A + Hexadecanoate (n-C16:0) → Hepta-acylated core oligosaccharide lipid A (E. coli) + H2O | extracellular | - | G_QQV15913__46__1 | -
Enterobacterial common antigen transferase (flippase, cytoplasm to periplasm) | Undecaprenyl-diphospho N-acetylglucosamine-N-acetylmannosaminuronate-N-acetamido-4,6-dideoxy-D-galactose [cytoplasm] → Undecaprenyl-diphospho N-acetylglucosamine-N-acetylmannosaminuronate-N-acetamido-4,6-dideoxy-D-galactose [periplasm] | several | - | G_QQV14878__46__1 | -
KDO(2)-lipid IV A transport via ABC system (periplasm to extracellular) | ATP [cytoplasm] + KDO(2)-lipid IV(A) [periplasm] + H2O [cytoplasm] → H+ [cytoplasm] + ADP [cytoplasm] + Phosphate [cytoplasm] + KDO(2)-lipid IV(A) [extracellular] | several | - | G_QQV14792__46__1 | -
Arabinose modified core oligosaccharide lipid A transport via ABC system (periplasm to extracellular) | ATP [cytoplasm] + 4-Amino-4-deoxy-L-arabinose modified core oligosaccharide lipid A [periplasm] + H2O [cytoplasm] → H+ [cytoplasm] + ADP [cytoplasm] + Phosphate [cytoplasm] + 4-Amino-4-deoxy-L-arabinose modified core oligosaccharide lipid A [extracellular] | several | - | G_QQV14792__46__1 | -
Enterobacterial common antigen (x4) core oligosaccharide lipid A transport via ABC system (periplasm to extracellular) | ATP [cytoplasm] + (enterobacterial common antigen)x4 core oligosaccharide lipid A [periplasm] + H2O [cytoplasm] → H+ [cytoplasm] + ADP [cytoplasm] + Phosphate [cytoplasm] + (enterobacterial common antigen)x4 core oligosaccharide lipid A [extracellular] | several | - | G_QQV16810__46__1 | -
Core oligosaccharide lipid A diphosphate transport via ABC system (periplasm to extracellular) | Core oligosaccharide lipid A diphosphate [periplasm] + ATP [cytoplasm] + H2O [cytoplasm] → H+ [cytoplasm] + ADP [cytoplasm] + Phosphate [cytoplasm] + Core oligosaccharide lipid A diphosphate [extracellular] | several | - | G_QQV14792__46__1 | -
Sedoheptulose 7-phosphate isomerase | Sedoheptulose 7-phosphate → D-Glycero-D-manno-heptose 7-phosphate | cytoplasm | 5.3.1.28 | G_QQV14803__46__1 | -
D-glycero-D-manno-heptose 7-phosphate kinase | ATP + D-Glycero-D-manno-heptose 7-phosphate → H+ + ADP + D-Glycero-D-manno-heptose 1,7-bisphosphate | cytoplasm | - | G_QQV16725__46__1 | -
D-glycero-D-manno-heptose 1,7-bisphosphate phosphatase | H2O + D-Glycero-D-manno-heptose 1,7-bisphosphate → Phosphate + D-Glycero-D-manno-heptose 1-phosphate | cytoplasm | - | G_QQV15975__46__1 | -
D-glycero-D-manno-hepose 1-phosphate adenyltransferase | H+ + ATP + D-Glycero-D-manno-heptose 1-phosphate → Diphosphate + ADP-D-glycero-D-manno-heptose | cytoplasm | 2.7.7.70 | G_QQV15564__46__1 or G_QQV16725__46__1 | -
ADP-D-glycero-D-manno-heptose epimerase | ADP-D-glycero-D-manno-heptose → ADP-L-glycero-D-manno-heptose | cytoplasm | 5.1.3.20 | G_QQV16726__46__1 | -
Heptosyltransferase I (LPS core synthesis) | ADP-L-glycero-D-manno-heptose + KDO(2)-lipid (A) → H+ + Heptosyl-kdo2-lipidA + ADP | cytoplasm | 2.4 | G_QQV14950__46__1 | -
Heptosyltransferase III (LPS core synthesis) | ADP-L-glycero-D-manno-heptose + Phospho-heptosyl-heptosyl-kdo2-lipidA → Heptosyl-phospho-heptosyl-heptosyl-kdo2-lipidA + H+ + ADP | cytoplasm | - | G_QQV14950__46__1 | -
Undecaprenyl phosphate-L-Ara4FN transferase | Uridine 5''-diphospho-{beta}-4-deoxy-4-formamido-L-arabinose + Undecaprenyl phosphate → Undecaprenyl phosphate-4-amino-4-formyl-L-arabinose + UDP | cytoplasm | - | G_QQV15827__46__1 | -
Phosphoethanolamine lipid A transport via ABC system (periplasm to extracellular) | ATP [cytoplasm] + Phosphoethanolamine KDO(2)-lipid (A) [periplasm] + H2O [cytoplasm] → H+ [cytoplasm] + ADP [cytoplasm] + Phosphate [cytoplasm] + Phosphoethanolamine KDO(2)-lipid (A) [extracellular] | several | - | G_QQV15097__46__1 | -
O16 antigen (x4) core oligosaccharide lipid A transport via ABC system (periplasm to extracellular) | ATP [cytoplasm] + H2O [cytoplasm] + (O16 antigen)x4 core oligosaccharide lipid A [periplasm] → H+ [cytoplasm] + (O16 antigen)x4 core oligosaccharide lipid A [extracellular] + ADP [cytoplasm] + Phosphate [cytoplasm] | several | - | (G_QQV13742__46__1 or G_QQV13742__46__1) and G_QQV14792__46__1 and G_QQV14791__46__1 and G_QQV16483__46__1 and G_QQV15675__46__1 and G_QQV14790__46__1 and G_QQV15963__46__1 | -
3-deoxy -D-manno-octulosonic -acid 8-phosphate synthase | Phosphoenolpyruvate + H2O + D-Arabinose 5-phosphate → Phosphate + 3-Deoxy-D-manno-octulosonate 8-phosphate | cytoplasm | 2.5.1.55 | G_QQV12981__46__1 | -
3-deoxy-manno-octulosonate-8-phosphatase | H2O + 3-Deoxy-D-manno-octulosonate 8-phosphate → Phosphate + 3-Deoxy-D-manno-2-octulosonate | cytoplasm | 3.1.3.45 | G_QQV14789__46__1 | -
3-deoxy-manno-octulosonate cytidylyltransferase | CTP + 3-Deoxy-D-manno-2-octulosonate → Diphosphate + CMP-3-deoxy-D-manno-octulosonate | cytoplasm | 2.7.7.38 | G_QQV13061__46__1 | -
3-deoxy-D-manno-octulosonic acid transferase | CMP-3-deoxy-D-manno-octulosonate + 2,3,2'3'-Tetrakis(beta-hydroxymyristoyl)-D-glucosaminyl-1,6-beta-D-glucosamine 1,4'-bisphosphate → H+ + CMP + KDO-lipid IV(A) | cytoplasm | 2.4.99.12 | G_QQV14949__46__1 | -
3-deoxy-D-manno-octulosonic acid transferase | CMP-3-deoxy-D-manno-octulosonate + KDO-lipid IV(A) → H+ + CMP + KDO(2)-lipid IV(A) | cytoplasm | 2.4.99.13 | G_QQV14949__46__1 | -
Endotoxin Synthesis (lauroyl transferase) | Dodecanoyl-ACP (n-C12:0ACP) + KDO(2)-lipid IV(A) → KDO(2)-lipid IV(A) with laurate + Acyl carrier protein | cytoplasm | 2.3.1.241 | G_QQV14895__46__1 or G_QQV14895__46__1 | -
UDP-N-acetylglucosamine acyltransferase | UDP-N-acetyl-D-glucosamine + (R)-3-Hydroxytetradecanoyl-[acyl-carrier protein] ⇌ UDP-3-O-(3-hydroxytetradecanoyl)-N-acetylglucosamine + Acyl carrier protein | cytoplasm | 2.3.1.129 | G_QQV11844__46__1 | -
UDP-3-O-acetylglucosamine deacetylase | UDP-3-O-(3-hydroxytetradecanoyl)-N-acetylglucosamine + H2O → Acetate + UDP-3-O-(3-hydroxytetradecanoyl)-D-glucosamine | cytoplasm | 3.5.1.108 | G_QQV15903__46__1 | -
UDP-3-O-(3-hydroxymyristoyl)glucosamine acyltransferase | UDP-3-O-(3-hydroxytetradecanoyl)-D-glucosamine + (R)-3-Hydroxytetradecanoyl-[acyl-carrier protein] → H+ + UDP-2,3-bis(3-hydroxytetradecanoyl)glucosamine + Acyl carrier protein | cytoplasm | 2.3.1.191 | G_QQV11842__46__1 | -
UDP-sugar hydrolase | UDP-2,3-bis(3-hydroxytetradecanoyl)glucosamine + H2O → 2 H+ + UMP + 2,3-Bis(3-hydroxytetradecanoyl)-beta-D-glucosaminyl 1-phosphate | cytoplasm | 3.6.1.54 | G_QQV13521__46__1 | -
Lipid A disaccaride synthase | 2,3-Bis(3-hydroxytetradecanoyl)-beta-D-glucosaminyl 1-phosphate + UDP-2,3-bis(3-hydroxytetradecanoyl)glucosamine → H+ + Lipid A Disaccharide + UDP | cytoplasm | 2.4.1.182 | G_QQV11845__46__1 | -
Tetraacyldisaccharide 4'kinase | ATP + Lipid A Disaccharide → H+ + ADP + 2,3,2'3'-Tetrakis(beta-hydroxymyristoyl)-D-glucosaminyl-1,6-beta-D-glucosamine 1,4'-bisphosphate | cytoplasm | 2.7.1.130 | G_QQV13058__46__1 | -
Endotoxin Synthesis (myristoyl transferase) | KDO(2)-lipid IV(A) with laurate + Myristoyl-ACP (n-C14:0ACP) → KDO(2)-lipid (A) + Acyl carrier protein | cytoplasm | 2.3.1.243 | G_QQV14896__46__1 | -
Lipid A transport via ABC system (periplasm) | KDO(2)-lipid (A) [cytoplasm] + ATP [cytoplasm] + H2O [cytoplasm] → H+ [cytoplasm] + ADP [cytoplasm] + Phosphate [cytoplasm] + KDO(2)-lipid (A) [periplasm] | several | - | G_QQV17056__46__1 | -
Lipid A transport via ABC system (periplasm to extracellular) | KDO(2)-lipid (A) [periplasm] + ATP [cytoplasm] + H2O [cytoplasm] → H+ [cytoplasm] + ADP [cytoplasm] + Phosphate [cytoplasm] + KDO(2)-lipid (A) [extracellular] | several | - | (G_QQV13742__46__1 or G_QQV13742__46__1) and G_QQV14792__46__1 and G_QQV14791__46__1 and G_QQV16483__46__1 and G_QQV15675__46__1 and G_QQV14790__46__1 and G_QQV15963__46__1 | -
Lipid A:hexadecanoate transferase (n-C16:0) (extracellular membrane) | H+ + KDO(2)-lipid (A) + Hexadecanoate (n-C16:0) → Hepta-acylated KDO(2)-lipid (A) + H2O | extracellular | - | G_QQV15913__46__1 | -
Endotoxin Synthesis (palmitoleoyl ACP) | Cis-hexadec-9-enoyl-[acyl-carrier protein] (n-C16:1) + KDO(2)-lipid IV(A) → KDO(2)-lipid IV(A) with palmitoleoyl + Acyl carrier protein | cytoplasm | - | G_QQV14896__46__1 | -
Endotoxin Synthesis (myristoyl transferase) | KDO(2)-lipid IV(A) with palmitoleoyl + Myristoyl-ACP (n-C14:0ACP) → Cold adapted KDO(2)-lipid (A) + Acyl carrier protein | cytoplasm | - | G_QQV14896__46__1 | -
Lipid (cold) A transport via ABC system (periplasm) | ATP [cytoplasm] + H2O [cytoplasm] + Cold adapted KDO(2)-lipid (A) [cytoplasm] → H+ [cytoplasm] + Cold adapted KDO(2)-lipid (A) [periplasm] + ADP [cytoplasm] + Phosphate [cytoplasm] | several | - | G_QQV17056__46__1 | -
Cold lipid A transport via ABC system (periplasm to extracellular) | Cold adapted KDO(2)-lipid (A) [periplasm] + ATP [cytoplasm] + H2O [cytoplasm] → H+ [cytoplasm] + ADP [cytoplasm] + Cold adapted KDO(2)-lipid (A) [extracellular] + Phosphate [cytoplasm] | several | - | G_QQV14792__46__1 | -

Subsystem: Lipopolysaccharide Biosynthesis / Recycling